One subsystem of Model Exported from COBRA Toolbox (emilpaulitz/PCM), a genome-scale metabolic model of an organism or community that the file does not name: 4 reactions and 2 genes.

1. L-Aspartate:2-oxoglutarate aminotransferase, EC 2.6.1.1
   alpha-Ketoglutarate, 2-Oxoglutarate + Aspartate -> Glutamate + Oxaloacetate  (chloroplast)
   Genes: ATAre_6_2G21880

2. L-Aspartate:2-oxoglutarate aminotransferase (reversible), EC 2.6.1.1
   Glutamate + Oxaloacetate -> alpha-Ketoglutarate, 2-Oxoglutarate + Aspartate  (chloroplast)
   Genes: ATAre_6_2G21880

3. L-Aspartate:2-oxoglutarate aminotransferase, EC 2.6.1.1
   alpha-Ketoglutarate, 2-Oxoglutarate + Aspartate -> Glutamate + Oxaloacetate  (chloroplast)
   Genes: ATAre_6_4G38950

4. L-Aspartate:2-oxoglutarate aminotransferase (reversible), EC 2.6.1.1
   Glutamate + Oxaloacetate -> alpha-Ketoglutarate, 2-Oxoglutarate + Aspartate  (chloroplast)
   Genes: ATAre_6_4G38950

Subsystem: MetaCyc:L-aspartate degradation I